Drug metabolism - cytochrome P450 in Leptospira borgpetersenii
Subsystem of 174.80 (emmamglass/PATHGENN), a genome-scale metabolic model of Leptospira borgpetersenii. It holds 8 reactions and 12 genes.
The model file names no subsystems; reactions are grouped by the subsystem or pathway that their identifiers have in BiGG, VMH, KEGG or MetaCyc, so a group may be only a fragment of its pathway.
Identifiers like lbj:LBJ_2359 are KEGG genes, often of other species, which seem to stand in for this genome's matching genes.

1. 2-phenyl-1,3-propanediol monocarbamate:NAD+ oxidoreductase (rxn11834_c), EC 1.1.1.1
   2-Phenyl-1,3-propanediol monocarbamate + NAD <-> 3-Carbamoyl-2-phenylpropionaldehyde + NADH + H+  (cytosol)
   Genes: lbj:LBJ_2359 or bxe:Bxe_C1266 or lil:LA_0325 or tpe:Tpen_1516

2. 4-hydroxy-5-phenyltetrahydro-1,3-oxazin-2-one:NAD+ oxidoreductase (rxn11838_c), EC 1.1.1.1
   4-Hydroxy-5-phenyltetrahydro-1,3-oxazin-2-one + NAD -> 5-Phenyl-1,3-oxazinane-2,4-dione + NADH + H+  (cytosol)
   Genes: lbj:LBJ_2359 or bxe:Bxe_C1266 or lil:LA_0325 or tpe:Tpen_1516

3. alcophosphamide:NAD+ oxidoreductase (rxn11809_c), EC 1.1.1.1
   Aldophosphamide + NADH + H+ <-> Alcophosphamide + NAD  (cytosol)
   Genes: lbj:LBJ_2359 or bxe:Bxe_C1266 or lil:LA_0325 or tpe:Tpen_1516

4. 4-Glutathionyl Cyclophosphamide Hydrolase (rxn11808_c), EC 2.5.1.18
   GSH + Aldophosphamide <-> 4-Glutathionyl cyclophosphamide + H2O  (cytosol)
   Genes: ccup:BKK81_23820 or sjp:SJA_C1-19860 or lwl:FHG68_15420 or rso:RSc0992 or lbl:LBL_1855 or pmt:PMT_1961

5. Demethylcitalopram:Oxygen Oxidoreductase(Deaminating)(Flavin-Containing) (rxn12039_c), EC 1.4.3.4
   Demethylcitalopram + H2O + O2 -> Methanamine + Citalopram aldehyde + H2O2  (cytosol)
   Genes: cthe:Chro_2389

6. Citalopram:oxygen oxidoreductase(deaminating)(flavin-containing) (rxn12038_c), EC 1.4.3.4
   Citalopram + H2O + O2 <-> (CH3)2NH + H2O2 + Citalopram aldehyde  (cytosol)
   Genes: cthe:Chro_2389

7. Didemethylcitalopram:Oxygen Oxidoreductase(Deaminating)(Flavin-Containing) (rxn11875_c), EC 1.4.3.4
   Didemethylcitalopram + H2O + O2 -> NH3 + H2O2 + Citalopram aldehyde  (cytosol)
   Genes: cthe:Chro_2389

8. tamoxifen,NADPH:oxygen oxidoreductase (N-oxide-forming) (rxn11794_c), EC 1.14.13.8
   Tamoxifen + NADPH + O2 <-> Tamoxifen N-oxide + H2O + NADP  (cytosol)
   Genes: lmay:DPV73_05960